One subsystem of Genome-scale model of Yarrowia lipolytica W29 (yhong075-sketch/iyali26_gem), a genome-scale metabolic model of Yarrowia lipolytica: 34 reactions and 6 genes.

1. fatty-acid--CoA ligase (decanoate), EC 6.2.1.3, 6.2.1.2
   CoA + ATP + decanoate => decanoyl-CoA + AMP + diphosphate  (peroxisome)
   Genes: YALI1_E19172g

2. fatty-acid--CoA ligase (dodecanoate)
   CoA + ATP + laurate => lauroyl-CoA + AMP + diphosphate  (peroxisome)
   Genes: YALI1_E19172g

3. fatty-acid--CoA ligase (hexadecanoate), EC 6.2.1.3
   CoA + ATP + palmitate => palmitoyl-CoA + AMP + diphosphate  (peroxisome)
   Genes: YALI1_E19172g

4. fatty-acid--CoA ligase (octanoate), EC 6.2.1.3, 6.2.1.2, 6.2.1.1
   CoA + ATP + octanoate => octanoyl-CoA + AMP + diphosphate  (peroxisome)
   Genes: YALI1_E19172g

5. fatty-acid--CoA ligase (tetradecanoate), EC 6.2.1.3, 6.2.1.-
   CoA + ATP + myristate => myristoyl-CoA + AMP + diphosphate  (peroxisome)
   Genes: YALI1_E19172g

6. elongase I (3-oxotetradecanoyl-CoA), EC 2.3.1.199, 2.3.1.-
   lauroyl-CoA + malonyl-CoA => CoA + CO2 + 3-oxotetradecanoyl-CoA  (endosomal membrane)
   Genes: YALI1_B26350g

7. B-ketoacyl-CoA reductase ((S)-3-hydroxytetradecanoyl-CoA), EC 1.1.1.330
   H+_p+1 + 3-oxotetradecanoyl-CoA + NADPH => NADP(+)_C21H28N7O17P3 + (S)-3-hydroxytetradecanoyl-CoA  (endosomal membrane)
   Genes: COBRAProtein882

8. B-hydroxyacyl-CoA dehydratase (trans-tetradec-2-enoyl-CoA), EC 4.2.1.74, 4.2.1.134
   (S)-3-hydroxytetradecanoyl-CoA <=> H2O + trans-tetradec-2-enoyl-CoA + 4 H+_p+1  (endosomal membrane)
   Genes: YALI1_F15781g

9. trans-2-enoyl-CoA reductase (n-C14:0CoA), EC 1.3.1.93
   5 H+_p+1 + NADPH + trans-tetradec-2-enoyl-CoA => myristoyl-CoA + NADP(+)_C21H28N7O17P3  (endosomal membrane)
   Genes: YALI1_A05116g

10. elongase I (3-oxopalmitoyl-CoA), EC 2.3.1.199, 2.3.1.-
   malonyl-CoA + myristoyl-CoA => 4 H+_p+1 + CoA + CO2 + 3-oxopalmitoyl-CoA  (endosomal membrane)
   Genes: YALI1_B26350g

11. B-ketoacyl-CoA reductase ((S)-3-hydroxypalmitoyl-CoA), EC 1.1.1.330
   5 H+_p+1 + 3-oxopalmitoyl-CoA + NADPH => NADP(+)_C21H28N7O17P3 + (S)-3-hydroxypalmitoyl-CoA  (endosomal membrane)
   Genes: COBRAProtein882

12. B-hydroxyacyl-CoA dehydratase (trans-hexadec-2-enoyl-CoA), EC 4.2.1.74, 4.2.1.134
   (S)-3-hydroxypalmitoyl-CoA <=> H2O + trans-hexadec-2-enoyl-CoA  (endosomal membrane)
   Genes: YALI1_F15781g

13. trans-2-enoyl-CoA reductase (n-C16:0CoA), EC 1.3.1.93
   H+_p+1 + NADPH + trans-hexadec-2-enoyl-CoA => palmitoyl-CoA + NADP(+)_C21H28N7O17P3  (endosomal membrane)
   Genes: YALI1_A05116g

14. elongase II (3-oxooctadecanoyl-CoA), EC 2.3.1.199, 2.3.1.-
   malonyl-CoA + palmitoyl-CoA => CoA + CO2 + 3-oxooctadecanoyl-CoA  (endosomal membrane)
   Genes: YALI1_B26350g

15. B-ketoacyl-CoA reductase (3-hydroxyoctadecanoyl-CoA), EC 1.1.1.330
   H+_p+1 + 3-oxooctadecanoyl-CoA + NADPH => NADP(+)_C21H28N7O17P3 + 3-hydroxyoctadecanoyl-CoA  (endosomal membrane)
   Genes: COBRAProtein882

16. B-hydroxyacyl-CoA dehydratase (trans-octadec-2-enoyl-CoA), EC 4.2.1.74, 4.2.1.134
   3-hydroxyoctadecanoyl-CoA <=> H2O + trans-octadec-2-enoyl-CoA  (endosomal membrane)
   Genes: YALI1_F15781g

17. trans-2-enoyl-CoA reductase (n-C18:0CoA), EC 1.3.1.93
   H+_p+1 + NADPH + trans-octadec-2-enoyl-CoA => stearoyl-CoA + NADP(+)_C21H28N7O17P3  (endosomal membrane)
   Genes: YALI1_A05116g

18. elongase II or III (3-oxoicosanoyl-CoA), EC 2.3.1.199, 2.3.1.-
   malonyl-CoA + stearoyl-CoA => CoA + CO2 + 3-oxoicosanoyl-CoA  (endosomal membrane)
   Genes: YALI1_B26350g

19. B-ketoacyl-CoA reductase (3-hydroxyicosanoyl-CoA), EC 1.1.1.330
   H+_p+1 + 3-oxoicosanoyl-CoA + NADPH => NADP(+)_C21H28N7O17P3 + 3-hydroxyicosanoyl-CoA  (endosomal membrane)
   Genes: COBRAProtein882

20. B-hydroxyacyl-CoA dehydratase (trans-icos-2-enoyl-CoA), EC 4.2.1.74, 4.2.1.134
   3-hydroxyicosanoyl-CoA <=> H2O + trans-icos-2-enoyl-CoA  (endosomal membrane)
   Genes: YALI1_F15781g

21. trans-2-enoyl-CoA reductase (n-C20:0CoA), EC 1.3.1.93
   H+_p+1 + NADPH + trans-icos-2-enoyl-CoA => icosanoyl-CoA + NADP(+)_C21H28N7O17P3  (endosomal membrane)
   Genes: YALI1_A05116g

22. elongase II or III (3-oxodocosanoyl-CoA), EC 2.3.1.199, 2.3.1.-
   H+_p+1 + malonyl-CoA + icosanoyl-CoA => CoA + CO2 + 3-oxodocosanoyl-CoA  (endosomal membrane)
   Genes: YALI1_B26350g

23. B-ketoacyl-CoA reductase (3-hydroxydocosanoyl-CoA), EC 1.1.1.330
   H+_p+1 + 3-oxodocosanoyl-CoA + NADPH => NADP(+)_C21H28N7O17P3 + 3-hydroxydocosanoyl-CoA  (endosomal membrane)
   Genes: COBRAProtein882

24. B-hydroxyacyl-CoA dehydratase (trans-docos-2-enoyl-CoA), EC 4.2.1.74, 4.2.1.134
   3-hydroxydocosanoyl-CoA <=> H2O + trans-docos-2-enoyl-CoA  (endosomal membrane)
   Genes: YALI1_F15781g

25. trans-2-enoyl-CoA reductase (n-C22:0CoA), EC 1.3.1.93
   H+_p+1 + NADPH + trans-docos-2-enoyl-CoA => docosanoyl-CoA + NADP(+)_C21H28N7O17P3  (endosomal membrane)
   Genes: YALI1_A05116g

26. elongase II or III (3-oxotetracosanoyl-CoA), EC 2.3.1.199, 2.3.1.-
   malonyl-CoA + docosanoyl-CoA => CoA + CO2 + 3-oxotetracosanoyl-CoA  (endosomal membrane)
   Genes: YALI1_B26350g

27. B-ketoacyl-CoA reductase (3-hydroxytetracosanoyl-CoA), EC 1.1.1.330
   H+_p+1 + 3-oxotetracosanoyl-CoA + NADPH => NADP(+)_C21H28N7O17P3 + 3-hydroxytetracosanoyl-CoA  (endosomal membrane)
   Genes: COBRAProtein882

28. B-hydroxyacyl-CoA dehydratase (trans-tetracos-2-enoyl-CoA), EC 4.2.1.74, 4.2.1.134
   3-hydroxytetracosanoyl-CoA <=> H2O + trans-tetracos-2-enoyl-CoA  (endosomal membrane)
   Genes: YALI1_F15781g

29. trans-2-enoyl-CoA reductase (n-C24:0CoA), EC 1.3.1.93
   H+_p+1 + NADPH + trans-tetracos-2-enoyl-CoA => tetracosanoyl-CoA + NADP(+)_C21H28N7O17P3  (endosomal membrane)
   Genes: YALI1_A05116g

30. elongase III (3-oxohexacosanoyl-CoA), EC 2.3.1.199, 2.3.1.-
   malonyl-CoA + tetracosanoyl-CoA => CoA + CO2 + 3-oxohexacosanoyl-CoA  (endosomal membrane)
   Genes: YALI1_B26350g

31. B-ketoacyl-CoA reductase ((S)-3-hydroxyhexacosanoyl-CoA), EC 1.1.1.330
   H+_p+1 + 3-oxohexacosanoyl-CoA + NADPH => NADP(+)_C21H28N7O17P3 + (S)-3-hydroxyhexacosanoyl-CoA  (endosomal membrane)
   Genes: COBRAProtein882

32. B-hydroxyacyl-CoA dehydratase (trans-hexacos-2-enoyl-CoA), EC 4.2.1.74, 4.2.1.134
   (S)-3-hydroxyhexacosanoyl-CoA <=> H2O + trans-hexacos-2-enoyl-CoA  (endosomal membrane)
   Genes: YALI1_F15781g

33. trans-2-enoyl-CoA reductase (n-C26:0CoA), EC 1.3.1.93
   H+_p+1 + NADPH + trans-hexacos-2-enoyl-CoA => NADP(+)_C21H28N7O17P3 + hexacosanoyl-CoA  (endosomal membrane)
   Genes: YALI1_A05116g

34. oleoyl-CoA desaturase (n-C18:1CoA - n-C18:2CoA), ER membrane, EC 1.14.19.1
   oleoyl-CoA + oxygen + NADH => 2 H2O + NAD + linoleoyl-CoA  (endosomal membrane)
   Genes: YALI1_C07638g

Subsystem: Fatty acid elongation